The Consensus Genome-Scale Metabolic Model of Yeast (cltorrealba/DC_dFBA_Zenteno): Porphyrin and chlorophyll metabolism
Organism: Saccharomyces cerevisiae S288C
17 reactions and 25 genes.

1. 5-aminolevulinate synthase (r_0081), EC 2.3.1.37
   H+ + L-glycine + succinyl-CoA → 5-aminolevulinate + CO2 + CoA  (mitochondrion)
   Genes: HEM1 [YDR232W]

2. porphobilinogen synthase (r_0935), EC 4.2.1.24
   2 5-aminolevulinate → H+ + 2 H2O + porphobilinogen  (cytoplasm)
   Genes: HEM2 [YGL040C]

3. hydroxymethylbilane synthase (r_0557), EC 2.5.1.61
   H2O + 4 porphobilinogen → 4 ammonium + preuroporphyrinogen  (cytoplasm)
   Genes: HEM3 [YDL205C]

4. uroporphyrinogen-III synthase (r_1083), EC 4.2.1.75
   preuroporphyrinogen → H2O + uroporphyrinogen III  (cytoplasm)
   Genes: HEM4 [YOR278W]

5. uroporphyrinogen decarboxylase (uroporphyrinogen III) (r_1081), EC 4.1.1.37
   4 H+ + uroporphyrinogen III → 4 CO2 + coproporphyrinogen III  (cytoplasm)
   Genes: HEM12 [YDR047W]

6. coproporphyrinogen oxidase (O2 required) (r_0304), EC 1.3.3.3
   coproporphyrinogen III + 2 H+ + oxygen → 2 CO2 + 2 H2O + protoporphyrinogen  (cytoplasm)
   Genes: HEM13 [YDR044W]

7. uroporphyrinogen methyltransferase (r_1082), EC 2.1.1.107
   2 S-adenosyl-L-methionine + uroporphyrinogen III → H+ + precorrin-2 + 2 S-adenosyl-L-homocysteine  (cytoplasm)
   Genes: MET1 [YKR069W]

8. sirohydrochlorin dehydrogenase (r_0998), EC 1.3.1.76, 4.99.1.4
   NAD + precorrin-2 → 2 H+ + NADH + sirohydrochlorin  (cytoplasm)
   Genes: MET8 [YBR213W]
   Evidence: PMID 11980703
   Note: model.S(601,765) curated (PR #222)

9. sirohydrochlorin ferrochetalase (r_0999), EC 1.3.1.76, 4.99.1.4
   iron(2+) + sirohydrochlorin → 2 H+ + siroheme  (cytoplasm)
   Genes: MET8 [YBR213W]
   Evidence: PMID 11980703
   Note: model.S(601,766) curated (PR #222)

10. protoporphyrinogen oxidase (r_0942), EC 1.3.3.4
   3 oxygen + 2 protoporphyrinogen → 6 H2O + 2 protoporphyrin  (mitochondrion)
   Genes: HEM14 [YER014W]

11. ferrochelatase (r_0436), EC 4.99.1.1
   iron(2+) + protoporphyrin → ferroheme b + 2 H+  (mitochondrion)
   Genes: HEM15 [YOR176W]

12. Heme O synthase (r_0531), EC 2.5.1.-
   farnesyl diphosphate + ferroheme b + H2O → diphosphate + heme o  (mitochondrion)
   Genes: COX10 [YPL172C]
   Evidence: PMID 11788607

13. heme O monooxygenase (r_0530), EC 1.18.1.6
   heme o + NADH + oxygen → H2O + heme a + NAD  (mitochondrion)
   Genes: COX15 [YER141W] or (ARH1 [YDR376W] and YAH1 [YPL252C])
   Evidence: PMID 11788607

14. Cytochrome c apocytochrome-c-lyase (r_4152), EC 4.4.1.17, 4.4.1.-
   Cytochrome c ⇌ ferroheme b + Apocytochrome c  (mitochondrion)
   Genes: CYC3 [YAL039C] or CYT2 [YKL087C]
   Note: added after new annotation (PR #142) | MetaNetX ID curated (PR #220)

15. Fe(II):oxygen oxidoreductase; Fe2+:oxygen oxidoreductase (r_4217), EC 1.16.3.1
   4 H+ + 4 iron(2+) + oxygen ⇌ 2 H2O + 4 iron(3+)  (mitochondrion)
   Genes: YFH1 [YDL120W]
   Note: added after new annotation (PR #142)

16. Fe(II):NADP+ oxidoreductase (r_4275), EC 1.16.1.7
   NADPH [cytoplasm] + 2 iron(3+) [extracellular] ⇌ H+ [cytoplasm] + 2 iron(2+) [cytoplasm] + NADP(+) [cytoplasm]
   Genes: FRE8 [YLR047C] or FRE2 [YKL220C] or FRE1 [YLR214W] or FRE4 [YNR060W] or FRE7 [YOL152W] or FRE3 [YOR381W] or FRE5 [YOR384W]
   Note: added after new annotation (PR #142)

17. Fe(II):NADP+ oxidoreductase (r_4276), EC 1.16.1.7
   NADPH [cytoplasm] + 2 iron(3+) [vacuole] ⇌ H+ [cytoplasm] + 2 iron(2+) [cytoplasm] + NADP(+) [cytoplasm]
   Genes: FRE6 [YLL051C]
   Note: added after new annotation (PR #142)

Genes: HEM1, HEM13, HEM15, COX15, ARH1, YAH1, COX10, HEM3, HEM2, HEM14, MET8, HEM12, MET1, HEM4, CYC3, CYT2, YFH1, FRE8, FRE2, FRE1, FRE4, FRE7, FRE3, FRE5, FRE6